# Chloroalkane and chloroalkene degradation - Stenotrophomonas sp. SBJS02
KEGG pathway stej00625
Organism: Stenotrophomonas sp. SBJS02 (Prokaryotes > Bacteria > other Gammaproteobacteria > Stenotrophomonas)
Genes are placed on KEGG's reference pathway by orthology. The organism may not use every step.
Class: Metabolism > Xenobiotics biodegradation and metabolism

[Reactions]
  trans-3-Chloro-2-propene-1-ol => trans-3-Chloroallyl aldehyde. trans-3-Chloro-2-propene-1-ol + NAD+ <=> trans-3-Chloroallyl aldehyde + NADH + H+ (R05233, EC 1.1.1.1). Catalysed by S-(hydroxymethyl)glutathione dehydrogenase / alcohol dehydrogenase: FQS62_011310, FQS62_018710; alcohol dehydrogenase, propanol-preferring: adhP (FQS62_000345).
  cis-3-Chloro-2-propene-1-ol => cis-3-Chloroallyl aldehyde. cis-3-Chloro-2-propene-1-ol + NAD+ <=> cis-3-Chloroallyl aldehyde + NADH + H+ (R05234, EC 1.1.1.1). Catalysed by S-(hydroxymethyl)glutathione dehydrogenase / alcohol dehydrogenase: FQS62_011310, FQS62_018710; alcohol dehydrogenase, propanol-preferring: adhP.
